Pentose phosphate pathway in an organism or community that the file does not name
Subsystem of Pseudomonas_SEED_model (davidarturolr/BCOM4102), a genome-scale metabolic model of an organism or community that the file does not name. It holds 17 reactions and 19 genes.
The model file names no subsystems; reactions are grouped by the subsystem or pathway that their identifiers have in BiGG, VMH, KEGG or MetaCyc, so a group may be only a fragment of its pathway.

1. beta-D-Glucose:NAD+ 1-oxoreductase (rxn01108_c0), EC 1.1.1.118, 1.1.1.47
   NAD + beta-D-Glucose ⇌ NADH + H+ + Gluconolactone  (cytosol_0)
   Genes: fig|6666666.757260.peg.3516 or fig|6666666.757260.peg.3516

2. beta-D-Glucose:NADP+ 1-oxoreductase (rxn01109_c0), EC 1.1.1.119, 1.1.1.47
   NADP + beta-D-Glucose ⇌ NADPH + H+ + Gluconolactone  (cytosol_0)
   Genes: fig|6666666.757260.peg.3516 or fig|6666666.757260.peg.3516

3. ATP:D-ribose 5-phosphotransferase (rxn00772_c0), EC 2.7.1.15
   ATP + D-Ribose ⇌ ADP + H+ + ribose-5-phosphate  (cytosol_0)
   Genes: fig|6666666.757260.peg.1377

4. ATP D ribose 5 phosphate diphosphotransferase (rxn00770_c0), EC 2.7.6.1
   ATP + ribose-5-phosphate ⇌ AMP + H+ + PRPP  (cytosol_0)
   Genes: fig|6666666.757260.peg.4491

5. Sedoheptulose 7 phosphate D glyceraldehyde 3 phosphate glycolaldehyde transferase (rxn01200_c0), EC 2.2.1.1
   Glyceraldehyde3-phosphate + Sedoheptulose7-phosphate ⇌ ribose-5-phosphate + D-Xylulose5-phosphate  (cytosol_0)
   Genes: fig|6666666.757260.peg.5096

6. D-Ribose 1,5-phosphomutase (rxn00778_c0), EC 5.4.2.2, 5.4.2.7
   Ribose 1-phosphate ⇌ ribose-5-phosphate  (cytosol_0)
   Genes: fig|6666666.757260.peg.3541

7. D-Ribulose-5-phosphate 3-epimerase (rxn01116_c0), EC 5.1.3.1
   D-Ribulose5-phosphate ⇌ D-Xylulose5-phosphate  (cytosol_0)
   Genes: fig|6666666.757260.peg.4941 or fig|6666666.757260.peg.5873

8. ATP R glycerate 2 phosphotransferase (rxn08647_c0), EC 2.7.1.-, 2.7.1.165, 2.7.1.31
   ATP + Glycerate ⇌ ADP + H+ + 2-Phospho-D-glycerate  (cytosol_0)
   Genes: fig|6666666.757260.peg.5491

9. Deoxyribokinase (rxn01987_c0), EC 2.7.1.15
   ADP + H+ + deoxyribose-5-phosphate ⇌ ATP + Thyminose  (cytosol_0)
   Genes: fig|6666666.757260.peg.1377

10. D-Gluconate:(acceptor) 2-oxidoreductase (rxn01279_c0), EC 1.1.99.3
   FAD + H+ + GLCN ⇌ 2-Dehydro-D-gluconate + FADH2  (cytosol_0)
   Genes: fig|6666666.757260.peg.5612 or fig|6666666.757260.peg.5611 or fig|6666666.757260.peg.5613

11. ATP:D-Gluconate 6-phosphotransferase (rxn01275_c0), EC 2.7.1.12
   ATP + GLCN ⇌ ADP + H+ + 6-Phospho-D-gluconate  (cytosol_0)
   Genes: fig|6666666.757260.peg.3997 or fig|6666666.757260.peg.3997

12. 6 Phospho D gluconate hydro lyase2 dehydro 3 deoxy 6 phospho D gluconate forming (rxn01477_c0), EC 4.2.1.12
   6-Phospho-D-gluconate → H2O + 2-Keto-3-deoxy-6-phosphogluconate  (cytosol_0)
   Genes: fig|6666666.757260.peg.4042

13. 2 dehydro 3 deoxy D gluconate 6 phosphate D glyceraldehyde 3 phosphate lyase (rxn03884_c0), EC 4.1.2.-, 4.1.2.14
   2-Keto-3-deoxy-6-phosphogluconate ⇌ Pyruvate + Glyceraldehyde3-phosphate  (cytosol_0)
   Genes: fig|6666666.757260.peg.4027 and fig|6666666.757260.peg.4027

14. sedoheptulose 7 phosphate D glyceraldehyde 3 phosphate glyceronetransferase (rxn01333_c0), EC 2.2.1.2
   Glyceraldehyde3-phosphate + Sedoheptulose7-phosphate ⇌ D-fructose-6-phosphate + D-Erythrose4-phosphate  (cytosol_0)
   Genes: fig|6666666.757260.peg.1301

15. 6-Phospho-D-gluconate:NADP+ 2-oxidoreductase (decarboxylating) (rxn01115_c0), EC 1.1.1.351, 1.1.1.44
   NADP + 6-Phospho-D-gluconate → NADPH + CO2 + D-Ribulose5-phosphate  (cytosol_0)
   Genes: fig|6666666.757260.peg.2461

16. beta-D-Glucose-6-phosphate:NADP+ 1-oxoreductase (rxn01975_c0), EC 1.1.1.49
   NADP + beta-D-Glucose 6-phosphate ⇌ NADPH + H+ + 6-phospho-D-glucono-1-5-lactone  (cytosol_0)
   Genes: fig|6666666.757260.peg.4029 or fig|6666666.757260.peg.2460

17. 6-Phospho-D-glucono-1,5-lactone lactonohydrolase (rxn01476_c0), EC 3.1.1.31
   H2O + 6-phospho-D-glucono-1-5-lactone → H+ + 6-Phospho-D-gluconate  (cytosol_0)
   Genes: fig|6666666.757260.peg.4028

Genes: fig|6666666.757260.peg.3516, fig|6666666.757260.peg.4027, fig|6666666.757260.peg.1377, fig|6666666.757260.peg.4042, fig|6666666.757260.peg.4941, fig|6666666.757260.peg.5873, fig|6666666.757260.peg.5491, fig|6666666.757260.peg.4028, fig|6666666.757260.peg.1301, fig|6666666.757260.peg.4491, fig|6666666.757260.peg.2461, fig|6666666.757260.peg.5612, fig|6666666.757260.peg.5611, fig|6666666.757260.peg.5613, fig|6666666.757260.peg.5096, fig|6666666.757260.peg.3997, fig|6666666.757260.peg.4029, fig|6666666.757260.peg.2460, fig|6666666.757260.peg.3541